AGORA2 Streptococcus mutans G123: Vitamin B6 metabolism
Organism: Streptococcus mutans G123
8 reactions and 10 genes.

reaction | equation | compartment | EC | gene rule | PMID
E4PD: Erythrose 4-phosphate dehydrogenase | D-Erythrose 4-phosphate + Water + Nicotinamide adenine dinucleotide <=> 4-Phospho-D-erythronate + 2 proton + Nicotinamide adenine dinucleotide - reduced | cytosol | 1.2.1.72 | 857134.3.361.peg | -
PERD: Erythronate 4-phosphate (4per) dehydrogenase | 4-Phospho-D-erythronate + Nicotinamide adenine dinucleotide <=> proton + Nicotinamide adenine dinucleotide - reduced + 2-Oxo-3-hydroxy-4-phosphobutanoate | cytosol | 1.1.1.290 | 857134.3.1617_4.peg | -
OHPBAT: O-Phospho-4-hydroxy-L-threonine:2-oxoglutarate aminotransferase | L-glutamate + 2-Oxo-3-hydroxy-4-phosphobutanoate <=> 2-Oxoglutarate + O-Phospho-4-hydroxy-L-threonine | cytosol | 2.6.1.52 | 857134.3.1620.peg | -
4HTHRS: 4-Hydroxy-L-threonine synthase | Water + O-Phospho-4-hydroxy-L-threonine => 4-Hydroxy-L-threonine + hydrogenphosphate | cytosol | 4.2.3.1 | thrC or SMU61_RS07595 | -
PLPS: Pyridoxine biosynthesis glutamine amidotransferase | Glyceraldehyde 3-phosphate + L-glutamine + D-ribulose 5-phosphate(2-) => L-glutamate + 3 Water + proton + hydrogenphosphate + Pyridoxal 5-phosphate | cytosol | 2.4.2.- | - | -
PYDAMK: Pyridoxamine Kinase | ATP + Pyridoxamine => ADP + proton + Pyridoxamine 5-phosphate | cytosol | 2.7.1.35 | SMU61_RS06015 or (WP_002262830.1 or SMU61_RS05970) | -
PYDXK: Pyridoxal Kinase | ATP + Pyridoxal => ADP + proton + Pyridoxal 5-phosphate | cytosol | 2.7.1.35 | 857134.3.369_12.peg or 857134.3.710_11.peg | -
PYDXNK: Pyridoxine Kinase | ATP + Pyridoxine => ADP + proton + Pyridoxine 5-phosphate | cytosol | 2.7.1.35 | SMU61_RS06015 or (WP_002262830.1 or SMU61_RS05970) | -

Genes: thrC, SMU61_RS07595, 857134.3.361.peg, 857134.3.1620.peg, 857134.3.1617_4.peg, SMU61_RS06015, WP_002262830.1, SMU61_RS05970, 857134.3.369_12.peg, 857134.3.710_11.peg